SRR9222073.asm1 (Gibbons-Lab/2021_microbiome_course_data): Fructose and mannose metabolism
Organism: an organism or community that the file does not name
9 reactions and 8 genes.
The model file names no subsystems; reactions are grouped by the subsystem or pathway that their identifiers have in BiGG, VMH, KEGG or MetaCyc, so a group may be only a fragment of its pathway.

reaction | equation | compartment | EC | gene rule | PMID
A6PAG | ATP + D-Galactose → ADP + D-Galactose 6-phosphate + H+ | cytosol | - | k79_97_24 | -
A6PAG2 | ATP + Beta D-Galactose → ADP + D-Galactose 6-phosphate + H+ | cytosol | - | k79_97_24 | -
ABFPT2 | ATP + Beta-D-fructose → ADP + D-Fructose 6-phosphate + H+ | cytosol | - | - | -
CD6P | CTP + D-Fructose 6-phosphate → CDP + D-Fructose 1,6-bisphosphate + H+ | cytosol | - | k79_97_84 | -
ID6P | D-Fructose 6-phosphate + ITP → D-Fructose 1,6-bisphosphate + H+ + IDP | cytosol | - | k79_97_84 | -
r0191: UTP:D-fructose-6-phosphate 1-phosphotransferase EC:2.7.1.11 | D-Fructose 6-phosphate + UTP → D-Fructose 1,6-bisphosphate + H+ + UDP | cytosol | - | k79_97_84 | -
FBA2: D Fructose 1 phosphate D glyceraldehyde 3 phosphate lyase | D-Fructose 1-phosphate ⇌ Dihydroxyacetone phosphate + D-Glyceraldehyde | cytosol | 4.1.2.13 | k79_26_13 or k79_94_23 | -
MAN1PT: Mannose 1 phosphate guanylyltransferase | GTP + H+ + D-Mannose 1-phosphate → GDP-D-mannose + Diphosphate | cytosol | 2.7.7.13 | k79_128_2 or k79_128_8 or k79_56_19 | -
SBTD_D2: D sorbitol dehydrogenase  D fructose producing | NAD+ + D-Sorbitol → D-Fructose + H+ + NADH | cytosol | 1.1.1.14, 1.1.1.15 | k79_60_50 | -